One subsystem of SRR9222184.asm1 (Gibbons-Lab/2021_microbiome_course_data), a genome-scale metabolic model of an organism or community that the file does not name: 5 reactions and 10 genes.
The model file names no subsystems; reactions are grouped by the subsystem or pathway that their identifiers have in BiGG, VMH, KEGG or MetaCyc, so a group may be only a fragment of its pathway.

- Aminoacetone + H2O + O2 => Hydrogen peroxide + Methylglyoxal + Ammonium in the cytosol. Aminoacetone:oxygen oxidoreductase(deaminating)(flavin-containing) (EC 1.4.3.21, 1.4.3.4, 1.4.3.6), no gene assigned. Rhea 28186, 28187; KEGG R02529; MetaNetX MNXR95149.
- H+ + Methylglyoxal + NADPH => Acetol cytosol + NADP+ in the cytosol. Aldose reductase (methylglyoxal) (EC 1.1.1.-), encoded by k79_101_26 or k79_39_6 or k79_39_9 or k79_78_7 or k79_85_38 or k79_91_10 or k79_9_68. Rhea 27986, 27987; KEGG R02528; MetaNetX MNXR95788.
- H+ + Methylglyoxal + NADH => D-Lactaldehyde + NAD+ in the cytosol. D-Lactaldehyde:NAD+ 1-oxidoreductase (EC 1.1.1.78, 1.1.1.79), encoded by k79_55_30 or k79_91_10. Rhea 24528, 24529; KEGG R02527; MetaNetX MNXR101008.
- H+ + D-Lactaldehyde + NADH <=> (R)-Propane-1,2-diol + NAD+ in the cytosol. Lacaldehyde reductase (R-propane-1,2-diol forming) (EC 1.1.1.77), encoded by k79_46_39 or k79_91_10. Rhea 23872, 23873; KEGG R03080; MetaNetX MNXR95713.
- Dihydroxyacetone phosphate => Methylglyoxal + Phosphate in the cytosol. Methylglyoxal synthase (EC 4.2.3.3), encoded by k79_123_60 (can also be spontaneous). Rhea 17937, 17938; KEGG R01016; MetaNetX MNXR101551.

Subsystem: Methylglyoxal Metabolism